One subsystem of AGORA2 Streptococcus parauberis KCTC 11537, a genome-scale metabolic model of Streptococcus parauberis KCTC 11537, version 2.01: 28 reactions and 27 genes.

- 7,8-dihydroneopterin 3-triphosphate(4-) + 3 H2O -> Dihydroneopterin + 2 H+ + 3 phosphate in the cytosol. alkaline phosphatase (Dihydroneopterin) (EC 3.1.3.1), encoded by g.3766.peg.1240. MetaNetX MNXR603.
- Dihydroneopterin -> 2-Amino-4-hydroxy-6-hydroxymethyl-7,8-dihydropteridine + glycolaldehyde in the cytosol. dihydroneopterin aldolase (EC 4.1.2.25), encoded by 936154.3.723_7.peg. MetaNetX MNXR1567.
- 2-Amino-4-hydroxy-6-hydroxymethyl-7,8-dihydropteridine + 4-Aminobenzoate -> Dihydropteroate + H2O in the cytosol. dihydropteroate synthase (EC 2.5.1.15), encoded by g.3766.peg.2115. MetaNetX MNXR1587.
- ATP + Dihydropteroate + L-glutamate -> ADP + 7,8-Dihydrofolate + H+ + phosphate in the cytosol. dihydrofolate synthase (EC 6.3.2.12), encoded by 936154.3.637_11_19.peg or 936154.3.720_11_19.peg. MetaNetX MNXR32670.
- 7,8-Dihydrofolate + NADP+ <-> Folate + NADPH in the cytosol. dihydrofolate reductase (EC 1.5.1.3), encoded by g.3766.peg.2275 or g.3766.peg.2103. MetaNetX MNXR2269.
- 7,8-Dihydrofolate + H+ + NADPH <-> NADP+ + 5,6,7,8-Tetrahydrofolate in the cytosol. Dihydrofolate Reductase (EC 1.5.1.3), encoded by 936154.3.697_12.peg or 936154.3.790_12.peg. Rhea 15012; KEGG R00939; MetaNetX MNXR97401.
- ATP + 4 L-glutamate + 5,6,7,8-Tetrahydrofolate -> pentaglutamyl folate (THF) + ADP + 3 H2O + H+ + phosphate in the cytosol. Folylpolyglutamate Synthetase (EC 6.3.2.17), encoded by 936154.3.peg.637 or 936154.3.peg.720.
- ATP + L-glutamate + 5,6,7,8-Tetrahydrofolate -> ADP + H+ + phosphate + Tetrahydrofolyl-[Glu](2) in the cytosol. TetrahydrofolateL-glutamate gamma-ligase (ADP-forming) (EC 6.3.2.17), encoded by 936154.3.637_11_19.peg or 936154.3.720_11_19.peg. MetaNetX MNXR82872.
- ATP + Formate + 5,6,7,8-Tetrahydrofolate -> 10-Formyltetrahydrofolate + ADP + phosphate in the cytosol. Formate-Tetrahydrofolate Ligase (EC 6.3.2.17), encoded by g.3766.peg.2170 or g.3766.peg.1076. MetaNetX MNXR2319.
- 10-Formyltetrahydrofolate + ATP + 4 L-glutamate -> 10-formyltetrahydrofolate-[Glu](5) + ADP + 3 H2O + H+ + phosphate in the cytosol. Folylpolyglutamate Synthetase (10Fthf) (EC 6.3.2.17), encoded by (g.3766.peg.1129 or g.3766.peg.2080) and (g.3766.peg.1129 or g.3766.peg.2080). MetaNetX MNXR81305.
- H2O + 5,10-Methenyltetrahydrofolate <-> 10-Formyltetrahydrofolate + H+ in the cytosol. Methenyltetrahydrofolate Cyclohydrolase (EC 3.5.4.9), encoded by (g.3766.peg.2170 or g.3766.peg.1076) or (g.3766.peg.143 and g.3766.peg.143). Rhea 23703; KEGG R01655; MetaNetX MNXR101748.
- 5-Formiminotetrahydrofolate + L-glutamate <-> N-Formimidoyl-L-glutamate + H+ + 5,6,7,8-Tetrahydrofolate in the cytosol. Glutamate formiminotransferase (EC 2.1.2.5) @ Glutamate formyltransferase, encoded by g.3766.peg.1971 or g.3766.peg.795. MetaNetX MNXR32839.
- Glycine + NAD+ + 5,6,7,8-Tetrahydrofolate -> CO2 + 5,10-Methylenetetrahydrofolate + NADH + Ammonium in the cytosol. Glycine Cleavage System (EC 2.1.2.10), encoded by g.3766.peg.1024. MetaNetX MNXR83036.
- 5,10-Methylenetetrahydrofolate + NADP+ <-> 5,10-Methenyltetrahydrofolate + NADPH in the cytosol. Methylenetetrahydrofolate Dehydrogenase (NADP) (EC 1.5.1.5), encoded by g.3766.peg.143 and g.3766.peg.143. Rhea 22815; KEGG R01220; MetaNetX MNXR101749.
- 5-formyltetrahydrofolate(2-) + H+ <-> H2O + 5,10-Methenyltetrahydrofolate in the cytosol. aminomethyltransferase, encoded by g.3766.peg.1024. MetaNetX MNXR2272.
- 5-Methyltetrahydrofolate + NAD+ <-> 2 H+ + 5,10-Methylenetetrahydrofolate + NADH in the cytosol. 5-Methyltetrahydrofolate:NAD+ Oxidoreductase / Ec:1.5.1.20, no gene assigned. MetaNetX MNXR3644.
- 2-Amino-4-hydroxy-6-hydroxymethyl-7,8-dihydropteridine + ATP -> 2-Amino-4-hydroxy-6-hydroxymethyl-7,8-dihydropteridine diphosphate + AMP + H+ in the cytosol. 2-amino-4-hydroxy-6-hydroxymethyldihydropteridine diphosphokinase (EC 2.7.6.3), encoded by 936154.3.724.peg. MetaNetX MNXR55638.
- 2-Amino-4-hydroxy-6-hydroxymethyl-7,8-dihydropteridine diphosphate + 4-Aminobenzoate -> Dihydropteroate + Diphosphate in the cytosol. dihydropteroate synthase (EC 2.5.1.15), encoded by 936154.3.722.peg. MetaNetX MNXR69004.
- Dihydroneopterin -> 6-hydroxymethyl dihydropterin + glycolaldehyde in the cytosol. dihydroneopterin aldolase (EC 4.1.2.25), encoded by 936154.3.peg.723.
- 6-hydroxymethyl dihydropterin + ATP -> 6-hydroxymethyl-dihydropterin pyrophosphate + AMP + H+ in the cytosol. 6-hydroxymethyl-dihydropterin pyrophosphokinase (EC 2.7.6.3), encoded by 936154.3.peg.724.
- 4-Aminobenzoate + 6-hydroxymethyl-dihydropterin pyrophosphate -> Dihydropteroate + Diphosphate in the cytosol. dihydropteroate synthase (EC 2.5.1.15), encoded by 936154.3.peg.722.
- meso-2,6-Diaminoheptanedioate + H2O + NADP+ <-> H+ + L-2-Amino-6-oxopimelate + NADPH + Ammonium in the cytosol. Meso-diaminopimelate D-dehydrogenase (EC 1.4.1.16), encoded by 936154.3.1689.peg. MetaNetX MNXR93769.
- 5-Formiminotetrahydrofolate + 2 H+ -> 5,10-Methenyltetrahydrofolate + Ammonium in the cytosol. formimidoyltransferase cyclodeaminase (EC 4.3.1.4), no gene assigned.
- 5-formyltetrahydrofolate(2-) + ATP -> ADP + 5,10-Methenyltetrahydrofolate + phosphate in the cytosol. 5-Formethyltetrahydrofolate Cyclo-Ligase (EC 6.3.3.2), encoded by g.3766.peg.1893. Rhea 10491; KEGG R02301; MetaNetX MNXR99668.
- GTP + H2O -> Formamidopyrimidine nucleoside triphosphate in the cytosol. GTP 7, 8-8, 9-Dihydrolase (EC 3.5.4.16), encoded by g.3766.peg.2140. MetaNetX MNXR2834.
- Formamidopyrimidine nucleoside triphosphate + H2O -> 2,5-Diaminopyrimidine nucleoside triphosphate + Formate + H+ in the cytosol. Formamidopyrimidine Nucleoside Triphosphate 7, 8-8, 9-Dihydrolase (EC 3.5.4.16), encoded by g.3766.peg.2140. MetaNetX MNXR85297.
- 2,5-Diaminopyrimidine nucleoside triphosphate -> 2,5-Diamino-6-(5-triphosphoryl-3,4-trihydroxy-2-oxopentyl)- amino-4-oxopyrimidine in the cytosol. GTP 7, 8-8, 9-Dihydrolase (EC 3.5.4.16), encoded by g.3766.peg.2140. MetaNetX MNXR74388.
- 7,8-dihydroneopterin 3-triphosphate(4-) + H2O -> 2,5-Diamino-6-(5-triphosphoryl-3,4-trihydroxy-2-oxopentyl)- amino-4-oxopyrimidine in the cytosol. 2-Amino-4-Hydroxy-6- (Erythro-1, 2, 3-Trihydroxypropyl) Dihydropteridine Triphosphate 7, 8-8, 9-Dihydrolase (EC 3.5.4.16), encoded by g.3766.peg.2140. MetaNetX MNXR74304.

Subsystem: Folate metabolism